A KEGG organism pathway
Organism: vog
The steps and any description are KEGG's general ones. This genome's genes are matched to them by orthology.
Only part of this genome's gene assignments is listed here.

## Reactions
  Anthranilate <=> N-(5-Phospho-D-ribosyl)anthranilate. N-(5-Phospho-D-ribosyl)anthranilate + Diphosphate <=> Anthranilate + 5-Phospho-alpha-D-ribose 1-diphosphate (R01073, EC 2.4.2.18). Catalysed by anthranilate phosphoribosyltransferase: trpD (LCH97_03410).
  Indoleglycerol phosphate <=> L-Tryptophan. L-Serine + Indoleglycerol phosphate <=> L-Tryptophan + D-Glyceraldehyde 3-phosphate + H2O (R02722, EC 4.2.1.20). Catalysed by tryptophan synthase beta chain: trpB (LCH97_02325).
  Indoleglycerol phosphate <=> Indole. Indoleglycerol phosphate <=> Indole + D-Glyceraldehyde 3-phosphate (R02340, EC 4.2.1.20). Catalysed by tryptophan synthase beta chain: trpB.
  Indole => L-Tryptophan. L-Serine + Indole <=> L-Tryptophan + H2O (R00674, EC 4.2.1.20). Catalysed by tryptophan synthase beta chain: trpB.

The pathway described above: Phenylalanine, tyrosine and tryptophan biosynthesis - vog
KEGG pathway vog00400
Class: Metabolism > Amino acid metabolism
